De Novo Triacylglycerol Biosynthesis TG(16:1(9Z)/18:3(9Z,12Z,15Z)/18:4(6Z,9Z,12Z,15Z)) (SMP0021565, PW022440)

Organism: Homo sapiens
Category: Metabolic

Description:
A triglyceride (TG, triacylglycerol, TAG, or triacylglyceride) is an ester derived from glycerol and three fatty acids. Triglycerides are the main constituents of body fat in humans and other animals, as well as vegetable fat. They are also present in the blood to enable the bidirectional transference of adipose fat and blood glucose from the liver, and are a major component of human skin oils. (Wikipedia) De novo biosynthesis of triglycerides is also known as the phosphatidic acid pathway, and it is mainly associated with the liver and adipose tissue. All membrane-localized enzymes are coloured dark green in the image. First, dihydroxyacetone phosphate (or glycerone phosphate) from glycolysis is used by the cytosolic enzyme glycerol-3-phosphate dehydrogenase [NAD(+)] to synthesize sn-glycerol 3-phosphate. Second, the mitochondrial outer membrane enzyme glycerol-3-phosphate acyltransferase esterifies an acyl-group to the sn-1 position of sn-glycerol 3-phosphate to form 1-acyl-sn-glycerol 3-phosphate (lysophosphatidic acid or LPA). The next three steps are localized to the endoplasmic reticulum membrane. The enzyme 1-acyl-sn-glycerol-3-phosphate acyltransferase converts LPA into phosphatidic acid (1,2-diacyl-sn-glycerol 3-phosphate) by esterifying an acyl-group to the sn-2 position of the glycerol backbone. Next, magnesium-dependent phosphatidate phosphatase catalyzes the conversion of phosphatidic acid into diacylglycerol. Last, the enzyme diacylglycerol O-acyltransferase synthesizes triacylglycerol from diacylglycerol and a fatty acyl-CoA.

Proteins:
Glycerol-3-phosphate acyltransferase 1, mitochondrial (GPAM, Q9HCL2); Glycerol-3-phosphate dehydrogenase [NAD(+)], cytoplasmic (GPD1, P21695); 1-acyl-sn-glycerol-3-phosphate acyltransferase alpha (AGPAT1, Q99943); Diacylglycerol O-acyltransferase 1 (DGAT1, O75907); Phosphatidate phosphatase LPIN1 (LPIN1, Q14693)

Metabolites:
Coenzyme A; DG(16:1(9Z)/18:3(9Z,12Z,15Z)/0:0); Dihydroxyacetone phosphate; Glycerol 3-phosphate; Hydrogen Ion; LPA(16:1(9Z)/0:0); NAD; NADH; PA(16:1(9Z)/18:3(9Z,12Z,15Z)); Palmitoleyl-CoA; Phosphate; Stearidonoyl-CoA; TG(16:1(9Z)/18:3(9Z,12Z,15Z)/18:4(6Z,9Z,12Z,15Z)); Water; alpha-Linolenoyl-CoA

Reactions:
1. NADH + Dihydroxyacetone phosphate + Hydrogen Ion => NAD + Glycerol 3-phosphate; catalyst: Glycerol-3-phosphate dehydrogenase [NAD(+)], cytoplasmic (GPD1)
2. Palmitoleyl-CoA + Glycerol 3-phosphate => Coenzyme A + LPA(16:1(9Z)/0:0); catalyst: Glycerol-3-phosphate acyltransferase 1, mitochondrial (GPAM)
3. LPA(16:1(9Z)/0:0) + alpha-Linolenoyl-CoA => Coenzyme A + PA(16:1(9Z)/18:3(9Z,12Z,15Z)); catalyst: 1-acyl-sn-glycerol-3-phosphate acyltransferase alpha (AGPAT1)
4. Water + PA(16:1(9Z)/18:3(9Z,12Z,15Z)) => DG(16:1(9Z)/18:3(9Z,12Z,15Z)/0:0) + Phosphate; catalyst: Phosphatidate phosphatase LPIN1 (LPIN1)
5. DG(16:1(9Z)/18:3(9Z,12Z,15Z)/0:0) + Stearidonoyl-CoA => Coenzyme A + TG(16:1(9Z)/18:3(9Z,12Z,15Z)/18:4(6Z,9Z,12Z,15Z)); catalyst: Diacylglycerol O-acyltransferase 1 (DGAT1)

Linked pathways:
Glycolysis via Dihydroxyacetone phosphate

References:
PMID 18238778, PMID 21873652, PMID 16214399, PMID 8944226, PMID 24549054, PMID 7772607, PMID 14702039, PMID 17974005